Amino acids and related molecules in an organism or community that the file does not name
Subsystem of GEM_coregenes_L_reuteri_in_MRS (Wannesvb/2025_GEMS_syncom_vagina), a genome-scale metabolic model of an organism or community that the file does not name. It holds 7 reactions and 5 genes.
The model file names no subsystems; reactions are grouped by the subsystem or pathway that their identifiers have in BiGG, VMH, KEGG or MetaCyc, so a group may be only a fragment of its pathway.

- Acetyl-CoA + H2O + 2,3,4,5-Tetrahydrodipicolinate <=> N Acetyl L 2 amino 6 oxopimelate + CoA in the cytosol. Tetrahydrodipicolinate acetyltransferase (EC 2.3.1.-, 2.3.1.89), encoded by GCF_015377805_1_ASM1537780v1_protein_faa_WP_003668295_1. Rhea 13085, 13086; KEGG R04364; MetaNetX MNXR95864.
- L-Cysteine + H2O => Hydrogen sulfide + Ammonium + Pyruvate in the cytosol. Tryptophanase  L cysteine (EC 4.4.1.1, 4.4.1.28, 4.4.1.8), encoded by GCF_020785535_1_ASM2078553v1_protein_faa_WP_003667321_1. Rhea 24931, 24932; KEGG R00782; MetaNetX MNXR96994.
- 2-keto-4-methylthiobutyrate + L-Aspartate => L-Methionine + Oxaloacetate in the cytosol. 2 keto 4 methylthiobutyrate transamination, encoded by GCF_028462635_1_ASM2846263v1_protein_faa_WP_011953399_1. MetaNetX MNXR105129.
- Hydrogen peroxide + L-Methionine => H2O + L methionine R oxide in the cytosol. L methionine R oxide  H2O2, encoded by GCF_001046835_1_ASM104683v1_protein_faa_WP_003665495_1. MetaNetX MNXR101486.
- L methionine R oxide + Reduced thioredoxin => H2O + L-Methionine + Oxidized thioredoxin in the cytosol. L methionine R oxide reductase  trdrd, encoded by GCF_001046835_1_ASM104683v1_protein_faa_WP_003665495_1. MetaNetX MNXR101485.
- Hydrogen peroxide + L-Methionine => H2O + L Methionine S oxide in the cytosol. L methionine S oxide reductase  H2O2, encoded by GCF_000010005_1_ASM1000v1_protein_faa_WP_011953507_1. MetaNetX MNXR101479.
- L Methionine S oxide + Reduced thioredoxin => H2O + L-Methionine + Oxidized thioredoxin in the cytosol. L methionine S oxide reductase  trdrd (EC 1.8.4.13, 1.8.4.14), encoded by GCF_000010005_1_ASM1000v1_protein_faa_WP_011953507_1. KEGG R02025; MetaNetX MNXR101484.

Genes: GCF_015377805_1_ASM1537780v1_protein_faa_WP_003668295_1, GCF_001046835_1_ASM104683v1_protein_faa_WP_003665495_1, GCF_000010005_1_ASM1000v1_protein_faa_WP_011953507_1, GCF_020785535_1_ASM2078553v1_protein_faa_WP_003667321_1, GCF_028462635_1_ASM2846263v1_protein_faa_WP_011953399_1